reductive TCA cycle I in Prevotella sp.
Subsystem of Prevotella_sp._TF2-5_[PrespTF25_FD]-draft (thh32/MiMiC2), a genome-scale metabolic model of Prevotella sp.. It holds 5 reactions and 3 genes.

1. fumarate reductase, EC 1.3.5.4
   Fumarate + Menaquinol 8 -> Succinate + Menaquinone 8  (cytosol)
   Genes: scaffold00003_159390_157828 and scaffold00014_27256_25292

2. succinate dehydrogenase (menaquinol 7:0 proton), EC 1.3.5.4
   Fumarate [cytosol] + mql7 [extracellular space] <-> Succinate [cytosol] + Menaquinone 7 [extracellular space]
   Genes: scaffold00003_159390_157828 and scaffold00014_27256_25292

3. fumarate reductase, EC 1.3.5.4
   Fumarate + 2-Demethylmenaquinol 8 -> Succinate + 2-Demethylmenaquinone 8  (cytosol)
   Genes: scaffold00003_159390_157828 and scaffold00014_27256_25292

4. fumarate reductase, EC 1.3.5.4
   Fumarate + Menaquinol6 -> Succinate + Menaquinone6  (cytosol)
   Genes: scaffold00003_159387_157780

5. succinate dehydrogenase (methylmenaquinol 7: 0proton), EC 1.3.5.4
   Fumarate [cytosol] + methymenaquinol 7 [extracellular space] -> Succinate [cytosol] + methylmenaquinone 7 [extracellular space]
   Genes: scaffold00003_159390_157828 and scaffold00014_27256_25292

Genes: scaffold00003_159390_157828, scaffold00014_27256_25292, scaffold00003_159387_157780